long-chain fatty acid activation in an organism or community that the file does not name
Subsystem of PR_BR_Cellulose (itsamit/BovineGut), a genome-scale metabolic model of an organism or community that the file does not name. It holds 4 reactions and 9 genes.
The model file names no subsystems; reactions are grouped by the subsystem or pathway that their identifiers have in BiGG, VMH, KEGG or MetaCyc, so a group may be only a fragment of its pathway.

1. acyl coenzyme A ligase (rxn09449_c0br), EC 6.2.1.3
   ATP + CoA + ocdca → strcoa + PPi + AMP + H+  (c0br)
   Genes: fig|6666666.1104739.peg.88 or fig|6666666.1104739.peg.260 or fig|6666666.1104739.peg.1430 or fig|6666666.1104739.peg.196 or fig|6666666.1104739.peg.255

2. acyl coenzyme A ligase (rxn05736_c0br), EC 6.2.1.3
   ATP + CoA + Myristic acid → Myristoyl-CoA + PPi + AMP + H+  (c0br)
   Genes: fig|6666666.1104739.peg.260 or fig|6666666.1104739.peg.88 or fig|6666666.1104739.peg.1430 or fig|6666666.1104739.peg.196 or fig|6666666.1104739.peg.255

3. acyl coenzyme A ligase (rxn09449_c0pr), EC 6.2.1.3
   ATP + CoA + ocdca → PPi + AMP + H+ + strcoa  (c0pr)
   Genes: fig|6666666.670881.peg.481 or fig|6666666.670881.peg.1372 or fig|6666666.670881.peg.2608 or fig|6666666.670881.peg.1371

4. acyl coenzyme A ligase (rxn05736_c0pr), EC 6.2.1.3
   Myristic acid + ATP + CoA → PPi + AMP + H+ + Myristoyl-CoA  (c0pr)
   Genes: fig|6666666.670881.peg.2608 or fig|6666666.670881.peg.1371 or fig|6666666.670881.peg.1372 or fig|6666666.670881.peg.481

Genes: fig|6666666.1104739.peg.88, fig|6666666.1104739.peg.260, fig|6666666.1104739.peg.1430, fig|6666666.1104739.peg.196, fig|6666666.1104739.peg.255, fig|6666666.670881.peg.481, fig|6666666.670881.peg.1372, fig|6666666.670881.peg.2608, fig|6666666.670881.peg.1371